AGORA2 Escherichia coli DEC12B: Glyoxylate and dicarboxylate metabolism
Organism: Escherichia coli DEC12B
16 reactions and 37 genes.

reaction | equation | compartment | EC | gene rule | PMID
2-Hydroxy-3-oxoadipate glyoxylate-lyase (carboxylating) | 2-Hydroxy-3-oxoadipate + CO2 ⇌ 2-Oxoglutarate + glyoxylate + H+ | cytosol | - | BD23_RS11540 | -
glyoxalate carboligase | 2 glyoxylate + H+ → 2-Hydroxy-3-oxopropanoate + CO2 | cytosol | 4.1.1.47 | WP_001298998.1 or BD23_RS22255 | -
hydroxypyruvate isomerase | 3-hydroxypyruvate ⇌ 2-Hydroxy-3-oxopropanoate | cytosol | 5.3.1.22 | BD23_RS22250 or WP_000943558.1 or BD23_RS08920 | -
tartronate semialdehyde reductase irreversible | 2-Hydroxy-3-oxopropanoate + H+ + NADH → D-glycerate + NAD+ | cytosol | - | (WP_000765839.1 or BD23_RS22245 or BD23_RS06605 or WP_001303675.1) or (BD23_RS06605 or BD23_RS22245 or WP_000765839.1 or WP_001303675.1) | -
Glycerate Kinase | ATP + D-glycerate → D-Glycerate 2-phosphate + ADP + H+ | cytosol | 2.7.1.165, 2.7.1.31 | BD23_RS15725 or WP_000789751.1 or BD23_RS10855 | -
tartronate semialdehyde reductase, NADP | 2-Hydroxy-3-oxopropanoate + H+ + NADPH ⇌ D-glycerate + NADP+ | cytosol | 1.1.1.60 | (BD23_RS22245 or BD23_RS06605 or WP_000765839.1 or WP_001303675.1) or (BD23_RS22245 or BD23_RS06605 or WP_000765839.1 or WP_001303675.1) | -
Glyoxylate Oxidase | glyoxylate + H2O + NAD+ → 2 H+ + NADH + oxalate(2-) | cytosol | - | WP_000115948.1 or WP_000138611.1 or WP_001436624.1 or WP_001075711.1 | -
Glyoxylate synthase, reversible | CoA + H+ + L-malate ⇌ Acetyl-CoA + glyoxylate + H2O | cytosol | 2.3.3.9 | 868192.3.5204_44.peg | -
Formate Dehydrogenase | Formate + NAD+ → CO2 + NADH | cytosol | 1.2.1.2 | BD23_RS16600 or (BD23_RS16615 or BD23_RS16610) or BD23_RS16605 or BD23_RS16470 or (BD23_RS02685 or BD23_RS02690) or BD23_RS02700 or BD23_RS02695 or BD23_RS02680 | -
Glycolaldehyde dehydrogenase | glycolaldehyde + H2O + NAD+ ⇌ glycolate + 2 H+ + NADH | cytosol | 1.2.1.21 | BD23_RS17080 | -
lacaldehyde reductase (S-propane-1,2-diol forming) | H+ + (S)-lactaldehyde + NADH ⇌ (S)-propane-1,2-diol + NAD+ | cytosol | 1.1.1.77 | (BD23_RS08585 or WP_000013588.1) or (BD23_RS08585 or WP_000013588.1) | -
Phosphoglycolate Phosphatase | 2-phosphonatoglycolate(3-) + H2O → glycolate + phosphate | cytosol | 3.1.3.18 | BD23_RS05415 or WP_001031729.1 | -
(R,R)-tartrate carboxy-lyase (D-glycerate-forming), irreversible | H+ + L-tartrate → CO2 + D-glycerate | cytosol | - | BD23_RS14720 and BD23_RS14720 | -
L(+)-tartrate dehydratase | L-tartrate → H2O + Oxaloacetate | cytosol | 4.2.1.32 | BD23_RS07015 or BD23_RS07020 | -
tartrate dehydrogenase | NAD+ + L-tartrate ⇌ H+ + NADH + Oxaloglycolate | cytosol | 1.1.1.93 | (BD23_RS14720 and BD23_RS14720) or (BD23_RS14720 or WP_000978514.1) | -
meso-Tartaric acid:NAD+ oxidoreductase | NAD+ + meso-Tartrate ⇌ H+ + NADH + Oxaloglycolate | cytosol | 1.1.1.93 | (BD23_RS14720 and BD23_RS14720) or (BD23_RS14720 or WP_000978514.1) | -

Genes: BD23_RS11540, BD23_RS16600, BD23_RS16615, BD23_RS16610, BD23_RS16605, BD23_RS16470, BD23_RS02685, BD23_RS02690, BD23_RS02700, BD23_RS02695, BD23_RS02680, BD23_RS17080, WP_001298998.1, BD23_RS22255, WP_000115948.1, WP_000138611.1, WP_001436624.1, WP_001075711.1, 868192.3.5204_44.peg, BD23_RS15725, WP_000789751.1, BD23_RS10855, BD23_RS22250, WP_000943558.1, BD23_RS08920, BD23_RS08585, WP_000013588.1, BD23_RS05415, WP_001031729.1, BD23_RS14720, BD23_RS07015, BD23_RS07020, WP_000978514.1, WP_000765839.1, BD23_RS22245, BD23_RS06605, WP_001303675.1